gapfilled_cpd00056_c0 (C-CoMP-STC/GEM-mit1002): Starch and sucrose metabolism
Organism: an organism or community that the file does not name
9 reactions and 7 genes.
The model file names no subsystems; reactions are grouped by the subsystem or pathway that their identifiers have in BiGG, VMH, KEGG or MetaCyc, so a group may be only a fragment of its pathway.

reaction | equation | compartment | EC | gene rule | PMID
rxn00022_c0: maltose glucohydrolase | H2O + Maltose => 2 D-Glucose | cytosol | 3.2.1.20 | 2796 | -
rxn08127_c0: Amylomaltase (maltotetraose) | Maltose + Maltotetraose <=> D-Glucose + Maltopentaose | cytosol | 2.4.1.25, 2.4.1.8, 3.2.1.20 | 2317 | -
rxn01132_c0: Maltose:phosphate 1-beta-D-glucosyltransferase | Phosphate + Maltose <=> D-Glucose + beta-D-Glucose 1-phosphate | cytosol | 2.4.1.8 | 1473 | -
rxn08128_c0: Amylomaltase (maltopentaose) | Maltose + Maltopentaose <=> D-Glucose + Maltohexaose | cytosol | 2.4.1.25, 2.4.1.8, 3.2.1.20 | 2317 | -
rxn08126_c0: Amylomaltase (maltotriose) | Maltose + Amylotriose <=> D-Glucose + Maltotetraose | cytosol | 2.4.1.25, 2.4.1.8, 3.2.1.20 | 2317 | -
rxn00007_c0: alpha,alpha-Trehalose glucohydrolase | H2O + TRHL <=> 2 D-Glucose | cytosol | 3.2.1.28 | 340 | -
rxn01967_c0: beta-D-Glucose 1-phosphate 1,6-phosphomutase | beta-D-Glucose 1-phosphate <=> beta-D-Glucose 6-phosphate | cytosol | 5.4.2.6 | - | -
rxn00577_c0: sucrose:phosphate alpha-D-glucosyltransferase | Phosphate + Sucrose <=> D-Fructose + Glucose-1-phosphate | cytosol | 2.4.1.7 | 2422 | -
rxn00695_c0: ATP:alpha-D-glucose-1-phosphate adenylyltransferase | ATP + Glucose-1-phosphate => PPi + ADPglucose | cytosol | 2.7.7.27 | 1597 or 968 | -

Genes: 2796, 2317, 1597, 968, 1473, 340, 2422